C5-Branched dibasic acid metabolism - Serratia marcescens subsp. marcescens Db11
KEGG pathway smac00660
Organism: Serratia marcescens subsp. marcescens Db11 (Prokaryotes > Bacteria > Enterobacteria > Serratia)
Genes are placed on KEGG's reference pathway by orthology. The organism may not use every step.
Class: Metabolism > Carbohydrate metabolism

[Isoleucine biosynthesis, pyruvate => 2-oxobutanoate (module M00535, partly present)]
(1) Pyruvate => (R)-2-Methylmalate. Reaction R07399. No gene is listed for this step.
(2) (R)-2-Methylmalate <=> 2-Methylmaleate. (R)-2-Methylmalate <=> 2-Methylmaleate + H2O (R03896, EC 4.2.1.35). Catalysed by 3-isopropylmalate/(R)-2-methylmalate dehydratase large subunit: leuC (SMDB11_0056); 3-isopropylmalate/(R)-2-methylmalate dehydratase small subunit: leuD (SMDB11_0055).
(3) 2-Methylmaleate <=> D-erythro-3-Methylmalate. 2-Methylmaleate + H2O <=> D-erythro-3-Methylmalate (R03898, EC 4.2.1.35). Catalysed by 3-isopropylmalate/(R)-2-methylmalate dehydratase large subunit: leuC; 3-isopropylmalate/(R)-2-methylmalate dehydratase small subunit: leuD.
(4) D-erythro-3-Methylmalate <=> 2-Oxobutanoate. 2-Oxobutanoate + CO2 + NADH + H+ <=> D-erythro-3-Methylmalate + NAD+ (R00994, EC 1.1.1.85). Catalysed by 3-isopropylmalate dehydrogenase: leuB (SMDB11_0057).

[Further reactions]
  Pyruvate => (S)-2-Acetolactate. (S)-2-Acetolactate + CO2 <=> 2 Pyruvate (R00226, EC 2.2.1.6). Catalysed by acetolactate synthase I/II/III large subunit: budB (SMDB11_2829), ilvB (SMDB11_0046), ilvI (SMDB11_0061), ilvG (SMDB11_3985), SMDB11_3363; acetolactate synthase I/III small subunit: ilvN (SMDB11_0045), ilvH (SMDB11_0062); acetolactate synthase II small subunit: ilvM (SMDB11_3984).
  (S)-2-Acetolactate => (R)-Acetoin. (S)-2-Acetolactate <=> (R)-Acetoin + CO2 (R02948, EC 4.1.1.5). Catalysed by acetolactate decarboxylase: budA (SMDB11_2830).
  Itaconate <=> Itaconyl-CoA. ATP + Itaconate + CoA <=> ADP + Orthophosphate + Itaconyl-CoA (R02404, EC 6.2.1.5). Catalysed by succinyl-CoA synthetase alpha subunit: sucD (SMDB11_0513); succinyl-CoA synthetase beta subunit: sucC (SMDB11_0512).
